One subsystem of AGORA2 Bifidobacterium stercoris DSM 24849, a genome-scale metabolic model of Bifidobacterium stercoris DSM 24849, version 2.01: 4 reactions and 7 genes.

reaction | equation | compartment | EC | gene rule | PMID
5aizc decarboxylase | 5-amino-1-(5-phospho-D-ribosyl)imidazole-4-carboxylate + proton => 5-amino-1-(5-phospho-D-ribosyl)imidazole + Carbon dioxide | cytosol | 4.1.1.21 | (g.239977.CDS.1597 and g.239977.CDS.1678) or g.239977.CDS.1678 or g.239977.CDS.1597 | -
adenosine hydrolase | Adenosine + Water => Adenine + D-ribose | cytosol | 3.2.2.8 | g.239977.CDS.1514 or g.239977.CDS.948 | -
allantoinase | Allantoin + Water => allantoate + proton | cytosol | 3.5.2.5 | g.239977.CDS.86 | -
xanthine phosphoribosyltransferase | 5-Phospho-alpha-D-ribose 1-diphosphate + Xanthine => Diphosphate + Xanthosine 5-phosphate | cytosol | 2.4.2.22, 2.4.2.8 | g.239977.CDS.1965 or g.239977.CDS.645 | -

Genes: g.239977.CDS.1597, g.239977.CDS.1678, g.239977.CDS.1514, g.239977.CDS.948, g.239977.CDS.86, g.239977.CDS.1965, g.239977.CDS.645

Subsystem: Purine catabolism